AGORA2 Acinetobacter baumannii ABNIH19: Nucleotide salvage pathway
Organism: Acinetobacter baumannii ABNIH19
3 reactions and 2 genes.

- Guanine + 5-Phospho-alpha-D-ribose 1-diphosphate -> GMP + Diphosphate in the cytosol. Guanine Phosphoribosyltransferase (EC 2.4.2.22, 2.4.2.7, 2.4.2.8), encoded by ABNIH19_RS31335.
- Hypoxanthine + 5-Phospho-alpha-D-ribose 1-diphosphate -> IMP + Diphosphate in the cytosol. Hypoxanthine Phosphoribosyltransferase (Hypoxanthine) (EC 2.4.2.8), encoded by ABNIH19_RS31335.
- 5-Phospho-alpha-D-ribose 1-diphosphate + uracil -> Diphosphate + UMP in the cytosol. uracil phosphoribosyltransferase (EC 2.4.2.9), encoded by ABNIH19_RS24950 and unknown gene.